Pathway: Two-component system - Campylobacter jejuni subsp. jejuni 35925B2
KEGG pathway cjq02020
Organism: Campylobacter jejuni subsp. jejuni 35925B2 (Prokaryotes > Bacteria > Campylobacterota > Campylobacter)
Projected from a reference pathway through KEGG orthologs, so not all of it need apply to this organism.
Class: Environmental Information Processing > Signal transduction

Two-component signal transduction systems enable bacteria to sense, respond, and adapt to changes in their environment or in their intracellular state. Each two-component system consists of a sensor protein-histidine kinase (HK) and a response regulator (RR). In the prototypical two-component pathway, the sensor HK phosphorylates its own conserved His residue in response to a signal(s) in the environment. Subsequently, the phosphoryl group of HK is transferred onto a specific Asp residue on the RR. The activated RR can then effect changes in cellular physiology, often by regulating gene expression. Two-component pathways thus often enable cells to sense and respond to stimuli by inducing changes in transcription.

Interactions and regulation (reference wiring, genes placed by orthology):
- Key: -> activation, -| inhibition, => induced expression, =| repressed expression, --- binding, -+- dissociation, ..> indirect effect, -/- lost interaction, ... state change.
- Potassium cation -> kdpD
- the complex of cheA + pctC group (pctC, mcp4_1, trg, pctB_2, pctB_1, bdlA, UC78_1492 [mcp]) + cheW -> UC78_1076 [cheY]; cheB; cheV (phosphorylation)
- cheB -| pctC group (demethylation)
- cheR -> pctC group (methylation)

Genes:
- pstS (UC78_0597): Phosphate-binding protein PstS precursor [K02040]
- degP (UC78_1178): Periplasmic serine endoprotease DegP precursor [K04771; EC 3.4.21.107]
- flaA_2 (UC78_1280): Flagellin A [K02406]
- flaA_3 (UC78_1281): Flagellin A [K02406]
- flaB2 (UC78_0695): Flagellar filament 31.3 kDa core protein [K02406]
- fliA (UC78_0065): RNA polymerase sigma factor FliA [K02405]
- pomA (UC78_0326): Chemotaxis protein PomA [K02556]
- kdpD (UC78_0654): Sensor protein KdpD [K07646; EC 2.7.13.3]
- kdpA (UC78_0651): Potassium-transporting ATPase A chain [K01546]
- kdpB (UC78_0652): Potassium-transporting ATPase B chain [K01547; EC 7.2.2.6]
- kdpC (UC78_0653): Potassium-transporting ATPase C chain [K01548]
- dnaA (UC78_0001): Chromosomal replication initiator protein DnaA [K02313]
- dcuB_1 (UC78_0649): Anaerobic C4-dicarboxylate transporter DcuB [K07792]
- fdnG (UC78_1444): Formate dehydrogenase, nitrate-inducible, major subunit precursor [K08348; EC 1.17.5.3]
- csrA (UC78_1061): Carbon storage regulator [K03563]
- glnD (UC78_1314): Bifunctional uridylyltransferase/uridylyl-removing enzyme [K00990; EC 2.7.7.59]
- glnA (UC78_0674): Glutamine synthetase [K01915; EC 6.3.1.2]
- pgtP (UC78_0280): Phosphoglycerate transporter protein [K11382]
- dctA (UC78_1143): Aerobic C4-dicarboxylate transport protein [K11103]
- rpoN (UC78_0648): RNA polymerase sigma-54 factor [K03092]
- hydC (UC78_1216): Quinone-reactive Ni/Fe-hydrogenase B-type cytochrome subunit [K03620]
- cheR (UC78_0877): Chemotaxis protein methyltransferase [K00575; EC 2.1.1.80]
- pctC (UC78_1438): Methyl-accepting chemotaxis protein PctC [K03406]
- mcp4_1 (UC78_0018): Methyl-accepting chemotaxis protein 4 [K03406]
- UC78_1492: Cache domain protein [K03406]
- trg (UC78_1493): Methyl-accepting chemotaxis protein III [K03406]
- pctB_2 (UC78_0914): Methyl-accepting chemotaxis protein PctB [K03406]
- pctB_1 (UC78_0249): Methyl-accepting chemotaxis protein PctB [K03406]
- bdlA (UC78_1068): Biofilm dispersion protein BdlA [K03406]
- cheW (UC78_0269): Chemotaxis protein CheW [K03408]
- cheA (UC78_0270): Chemotaxis protein CheA [K03407; EC 2.7.13.3]
- UC78_1076: hypothetical protein [K03413]
- cheB (UC78_0878): Chemotaxis response regulator protein-glutamate methylesterase [K03412; EC 3.1.1.61, 3.5.1.44]
- cheV (UC78_0271): Chemotaxis protein CheV [K03415]
- petA (UC78_1137): Ubiquinol-cytochrome c reductase iron-sulfur subunit [K00411; EC 7.1.1.8]
- petB (UC78_1136): Cytochrome b [K00412]
- UC78_1135: Cytochrome c [K00413]
- UC78_1106: hypothetical protein [K08738]
- UC78_1422: hypothetical protein [K00404; EC 7.1.1.9]
- UC78_1421: Cytochrome C oxidase, mono-heme subunit/FixO [K00405]
- UC78_1420: hypothetical protein [K00407]
- fixP (UC78_1419): Cbb3-type cytochrome c oxidase subunit FixP [K00406]
- cydA (UC78_0084): Cytochrome bd-I ubiquinol oxidase subunit 1 [K00425; EC 7.1.1.7]
- cydB (UC78_0085): Cytochrome bd-I ubiquinol oxidase subunit 2 [K00426; EC 7.1.1.7]
- UC78_0988: Outer membrane efflux protein [K12340]
- yfkJ (UC78_1209): Low molecular weight protein-tyrosine-phosphatase YfkJ [K25307; EC 3.1.3.48]
